Methylglyoxal Metabolism in Enterococcus faecium 504
Subsystem of Enterococcus faecium 504 (maitevs/proyecto_redes), a genome-scale metabolic model of Enterococcus faecium 504. It holds 3 reactions and 5 genes.
The model file names no subsystems; reactions are grouped by the subsystem or pathway that their identifiers have in BiGG, VMH, KEGG or MetaCyc, so a group may be only a fragment of its pathway.

- Dihydroxyacetone phosphate -> Methylglyoxal + phosphate in the cytosol. Methylglyoxal Synthase (EC 4.2.3.3), encoded by WP_002319014.1 or HMPREF1347_RS04880.
- Reduced glutathione + Methylglyoxal -> (R)-S-lactoylglutathionate(1-) in the cytosol. Lactoylglutathione Lyase (EC 4.4.1.5), encoded by gloA or HMPREF1347_RS14310.
- H2O + (R)-S-lactoylglutathionate(1-) -> Reduced glutathione + H+ + D-lactate in the cytosol. Hydroxyacylglutathione Hydrolase (EC 3.1.2.6), encoded by HMPREF1347_RS03655.